One subsystem of Lactobacillus salivarius strain BCRC 12574 (Tjmoutinho/Lactobacillus), a genome-scale metabolic model of Ligilactobacillus salivarius: 8 reactions and 12 genes.
The model file names no subsystems; reactions are grouped by the subsystem or pathway that their identifiers have in BiGG, VMH, KEGG or MetaCyc, so a group may be only a fragment of its pathway.

- 2 Cytochrome c3+ + D-Lactate ⇌ Pyruvate + 2 H+ + 2 Cytochrome c2+ in the cytosol. (R)-Lactate:ferricytochrome-c 2-oxidoreductase (EC 1.1.2.4), encoded by 1624__SBML_DOTpSBML_DOT__peg_._1872 or 1624__SBML_DOTpSBML_DOT__peg_._454.
- O2 + Phosphate + Pyruvate + H+ → CO2 + H2O2 + Acetylphosphate in the cytosol. Pyruvate:oxygen 2-oxidoreductase (phosphorylating) (EC 1.2.3.3), encoded by 1624__SBML_DOTpSBML_DOT__peg_._1047 or 1624__SBML_DOTpSBML_DOT__peg_._678.
- H2O + Acetylphosphate → Phosphate + Acetate + H+ in the cytosol. Acetyl phosphate phosphohydrolase (EC 3.6.1.7), encoded by 1624__SBML_DOTpSBML_DOT__peg_._209.
- NAD + D-Lactate ⇌ NADH + Pyruvate + H+ in the cytosol. (R)-Lactate:NAD+ oxidoreductase (EC 1.1.1.28), encoded by (1624__SBML_DOTpSBML_DOT__peg_._1872 or 1624__SBML_DOTpSBML_DOT__peg_._454) or (1624__SBML_DOTpSBML_DOT__peg_._1872 or 1624__SBML_DOTpSBML_DOT__peg_._454).
- 2 Cytochrome c3+ + L-Lactate ⇌ Pyruvate + 2 H+ + 2 Cytochrome c2+ in the cytosol. (S)-Lactate:ferricytochrome-c 2-oxidoreductase (EC 1.1.2.3), encoded by 1624__SBML_DOTpSBML_DOT__peg_._1057 or 1624__SBML_DOTpSBML_DOT__peg_._1721 or 1624__SBML_DOTpSBML_DOT__peg_._843.
- Acetyl-CoA + Formate ⇌ CoA + Pyruvate in the cytosol. Acetyl-CoA:formate C-acetyltransferase (EC 2.3.1.54), encoded by 1624__SBML_DOTpSBML_DOT__peg_._1890 or 1624__SBML_DOTpSBML_DOT__peg_._1891.
- Oxaloacetate + H+ → CO2 + Pyruvate in the cytosol. oxaloacetate carboxy-lyase (pyruvate-forming) (EC 1.1.1.38, 1.1.1.40, 4.1.1.112), encoded by 1624__SBML_DOTpSBML_DOT__peg_._1686.
- NAD + L-Malate → NADH + CO2 + Pyruvate in the cytosol. (S)-malate:NAD+ oxidoreductase (decarboxylating) (EC 1.1.1.38, 1.1.1.39), encoded by 1624__SBML_DOTpSBML_DOT__peg_._1123.

Subsystem: Pyruvate metabolism